# De Novo Triacylglycerol Biosynthesis TG(16:0/20:1(11Z)/16:1(9Z)) (SMP0017858, PW018733)

Organism: Homo sapiens
Category: Metabolic

## Summary
A triglyceride (TG, triacylglycerol, TAG, or triacylglyceride) is an ester derived from glycerol and three fatty acids. Triglycerides are the main constituents of body fat in humans and other animals, as well as vegetable fat. They are also present in the blood to enable the bidirectional transference of adipose fat and blood glucose from the liver, and are a major component of human skin oils. (Wikipedia) De novo biosynthesis of triglycerides is also known as the phosphatidic acid pathway, and it is mainly associated with the liver and adipose tissue. All membrane-localized enzymes are coloured dark green in the image. First, dihydroxyacetone phosphate (or glycerone phosphate) from glycolysis is used by the cytosolic enzyme glycerol-3-phosphate dehydrogenase [NAD(+)] to synthesize sn-glycerol 3-phosphate. Second, the mitochondrial outer membrane enzyme glycerol-3-phosphate acyltransferase esterifies an acyl-group to the sn-1 position of sn-glycerol 3-phosphate to form 1-acyl-sn-glycerol 3-phosphate (lysophosphatidic acid or LPA). The next three steps are localized to the endoplasmic reticulum membrane. The enzyme 1-acyl-sn-glycerol-3-phosphate acyltransferase converts LPA into phosphatidic acid (1,2-diacyl-sn-glycerol 3-phosphate) by esterifying an acyl-group to the sn-2 position of the glycerol backbone. Next, magnesium-dependent phosphatidate phosphatase catalyzes the conversion of phosphatidic acid into diacylglycerol. Last, the enzyme diacylglycerol O-acyltransferase synthesizes triacylglycerol from diacylglycerol and a fatty acyl-CoA.

## Proteins
Glycerol-3-phosphate acyltransferase 1, mitochondrial (GPAM, Q9HCL2); Glycerol-3-phosphate dehydrogenase [NAD(+)], cytoplasmic (GPD1, P21695); 1-acyl-sn-glycerol-3-phosphate acyltransferase alpha (AGPAT1, Q99943); Diacylglycerol O-acyltransferase 1 (DGAT1, O75907); Phosphatidate phosphatase LPIN1 (LPIN1, Q14693)

## Metabolites
Coenzyme A; DG(16:0/20:1(11Z)/0:0); Dihydroxyacetone phosphate; Glycerol 3-phosphate; Gondoyl-CoA; Hydrogen Ion; LPA(16:0/0:0); NAD; NADH; PA(16:0/20:1(11Z)); Palmitoleyl-CoA; Palmityl-CoA; Phosphate; TG(16:0/20:1(11Z)/16:1(9Z)); Water

## Reactions and transport
1. NADH + Dihydroxyacetone phosphate + Hydrogen Ion => NAD + Glycerol 3-phosphate; catalyst: Glycerol-3-phosphate dehydrogenase [NAD(+)], cytoplasmic (GPD1)
2. Palmityl-CoA + Glycerol 3-phosphate => Coenzyme A + LPA(16:0/0:0); catalyst: Glycerol-3-phosphate acyltransferase 1, mitochondrial (GPAM)
3. Gondoyl-CoA + LPA(16:0/0:0) => Coenzyme A + PA(16:0/20:1(11Z)); catalyst: 1-acyl-sn-glycerol-3-phosphate acyltransferase alpha (AGPAT1)
4. Water + PA(16:0/20:1(11Z)) => DG(16:0/20:1(11Z)/0:0) + Phosphate; catalyst: Phosphatidate phosphatase LPIN1 (LPIN1)
5. DG(16:0/20:1(11Z)/0:0) + Palmitoleyl-CoA => Coenzyme A + TG(16:0/20:1(11Z)/16:1(9Z)); catalyst: Diacylglycerol O-acyltransferase 1 (DGAT1)

## Linked pathways
Glycolysis via Dihydroxyacetone phosphate

## References
PMID 18238778, PMID 21873652, PMID 16214399, PMID 8944226, PMID 24549054, PMID 7772607, PMID 14702039, PMID 17974005